type I lipoteichoic acid biosynthesis (S. aureus) in an organism or community that the file does not name
Subsystem of GCA_014131695.1 (dienerlab/2026_strain_course), a genome-scale metabolic model of an organism or community that the file does not name. It holds 3 reactions and 3 genes.

- UTP + Glucose-1-phosphate <=> PPi + UDP-glucose in the cytosol. UTP:alpha-D-glucose-1-phosphate uridylyltransferase (EC 2.7.7.64, 2.7.7.9), encoded by CP036346_1_1278.
- UDP-glucose + 1,2-Diacyl-sn-glycerol <=> UDP + Glcbeta1->3acyl2Gro in the cytosol. UDPglucose:1,2-diacylglycerol 3-D-glucosyltransferase (EC 2.4.1.337), encoded by CP036346_1_1281 or CP036346_1_1283.
- UTP + beta-L-Arabinose 1-phosphate <=> PPi + UDP-L-arabinose in the cytosol. UTP:beta-L-arabinose-1-phosphate uridylyltransferase (EC 2.7.7.64, 2.7.7.9), encoded by CP036346_1_1278.

Genes: CP036346_1_1278, CP036346_1_1281, CP036346_1_1283